Vitamin B6 metabolism in Escherichia coli 2741950
Subsystem of AGORA2 Escherichia coli 2741950, a genome-scale metabolic model of Escherichia coli 2741950, version 2.01. It holds 15 reactions and 21 genes.

- D-Erythrose 4-phosphate + H2O + NAD+ <-> 4-Phospho-D-erythronate + 2 H+ + NADH in the cytosol. Erythrose 4-phosphate dehydrogenase (EC 1.2.1.72), encoded by 1116009.3.1794.peg or 1116009.3.1795.peg.
- 4-Phospho-D-erythronate + NAD+ <-> H+ + NADH + 2-Oxo-3-hydroxy-4-phosphobutanoate in the cytosol. Erythronate 4-phosphate (4per) dehydrogenase (EC 1.1.1.290), encoded by 1116009.3.2837_3.peg or 1116009.3.3430_4.peg.
- L-glutamate + 2-Oxo-3-hydroxy-4-phosphobutanoate <-> 2-Oxoglutarate + O-Phospho-4-hydroxy-L-threonine in the cytosol. O-Phospho-4-hydroxy-L-threonine:2-oxoglutarate aminotransferase (EC 2.6.1.52), encoded by 1116009.3.1255.peg.
- H2O + O-Phospho-4-hydroxy-L-threonine -> 4-Hydroxy-L-threonine + phosphate in the cytosol. 4-Hydroxy-L-threonine synthase (EC 4.2.3.1), encoded by WP_000781055.1 or EC2741950_RS04595.
- NAD+ + O-Phospho-4-hydroxy-L-threonine <-> 2-Amino-3-oxo-4-phosphonooxybutyrate + H+ + NADH in the cytosol. NAD-dependent threonine 4-phosphate dehydrogenase (EC 1.1.1.262), encoded by 1116009.3.337_6.peg.
- 2-Amino-3-oxo-4-phosphonooxybutyrate + H+ -> 3-Amino-2-oxopropyl phosphate + CO2 in the cytosol. 4-hydroxythreonine-4-phosphate dehydrogenase (EC 1.1.1.262), encoded by WP_000241259.1 or EC2741950_RS01810.
- 3-Amino-2-oxopropyl phosphate + 1-deoxy-D-xylulose 5-phosphate -> 2 H2O + H+ + Pyridoxine 5-phosphate + phosphate in the cytosol. pyridoxine 5-phosphate synthase (EC 2.6.99.2), encoded by 1116009.3.3070.peg.
- O2 + Pyridoxine 5-phosphate -> Hydrogen peroxide + Pyridoxal 5-phosphate in the cytosol. Pyridoxine 5-Phosphate Oxidase (EC 1.4.3.5), encoded by 1116009.3.2097.peg.
- H2O + Pyridoxal 5-phosphate -> phosphate + Pyridoxal in the cytosol. Pyridoxal 5-Phosphate Phosphatase (EC 3.1.3.74), encoded by 1116009.3.1090_16.peg.
- ATP + Pyridoxal -> ADP + H+ + Pyridoxal 5-phosphate in the cytosol. Pyridoxal Kinase (EC 2.7.1.35), encoded by 1116009.3.2095_11.peg or 1116009.3.2918_11.peg.
- NAD+ + Pyridoxine 5-phosphate -> H+ + NADH + Pyridoxal 5-phosphate in the cytosol. pyridoxine 5-phosphate oxidase (anaerboic (EC 1.4.3.5), no gene assigned.
- NAD+ + O-Phospho-4-hydroxy-L-threonine <-> 3-Amino-2-oxopropyl phosphate + CO2 + NADH in the cytosol. 4-(phosphonooxy)threonine:NAD oxidoreductase, encoded by WP_000241259.1 or EC2741950_RS01810.
- ATP + Pyridoxamine -> ADP + H+ + Pyridoxamine 5-phosphate in the cytosol. Pyridoxamine Kinase (EC 2.7.1.35), encoded by (WP_000789751.1 or EC2741950_RS14860 or EC2741950_RS10755) or (WP_001396892.1 or EC2741950_RS04590).
- H2O + O2 + Pyridoxamine 5-phosphate -> Hydrogen peroxide + Ammonium + Pyridoxal 5-phosphate in the cytosol. Pyridoxamine 5-Phosphate Oxidase (EC 1.4.3.5), encoded by EC2741950_RS10765.
- ATP + Pyridoxine -> ADP + H+ + Pyridoxine 5-phosphate in the cytosol. Pyridoxine Kinase (EC 2.7.1.35), encoded by (WP_000789751.1 or EC2741950_RS14860 or EC2741950_RS10755) or (EC2741950_RS04590 or WP_001396892.1).

Genes: WP_000781055.1, EC2741950_RS04595, WP_000241259.1, EC2741950_RS01810, 1116009.3.1794.peg, 1116009.3.1795.peg, 1116009.3.1255.peg, 1116009.3.2097.peg, 1116009.3.3070.peg, 1116009.3.2837_3.peg, 1116009.3.3430_4.peg, 1116009.3.337_6.peg, EC2741950_RS10765, WP_000789751.1, EC2741950_RS14860, EC2741950_RS10755, WP_001396892.1, EC2741950_RS04590, 1116009.3.2095_11.peg, 1116009.3.2918_11.peg, 1116009.3.1090_16.peg